One subsystem of AGORA 1.03 Actinomyces viscosus C505, a genome-scale metabolic model of Actinomyces viscosus C505: 11 reactions and 5 genes.

1. Cobinamide adenyltransferase, EC 2.5.1.17
   ATP + Cobinamide + proton <-> Adenosyl cobinamide + triphosphate(5-)  (cytosol)
   Genes: unknown gene

2. Adenosyl cobinamide kinase, EC 2.7.1.156
   Adenosyl cobinamide + ATP -> Adenosyl cobinamide phosphate + ADP + proton  (cytosol)
   Genes: unknown gene

3. Adenosyl cobinamide phosphate guanyltransferase, EC 2.7.7.62
   Adenosyl cobinamide phosphate + GTP + proton -> Adenosine-GDP-cobinamide + Diphosphate  (cytosol)
   Genes: unknown gene

4. Adenosylcobalamin 5-phosphate synthase, EC 2.7.8.26
   Adenosine-GDP-cobinamide + N1-(alpha-D-ribosyl)-5,6-dimethylbenzimidazole -> Adenosylcobalamin + GMP + proton  (cytosol)
   Genes: unknown gene

5. precorrin-8X methylmutase, EC 5.4.99.60
   cobalt-precorrin 8 <-> Cobyrinate  (cytosol)
   Genes: g.2332.peg.132

6. precorrin-8X methylmutase, EC 5.4.99.61
   proton + Precorrin 8 -> Hydrogenobyrinate  (cytosol)
   Genes: g.2332.peg.132

7. alpha-ribazole 5-phosphate phosphatase, EC 3.1.3.73
   N1-(5-Phospho-alpha-D-ribosyl)-5,6-dimethylbenzimidazole + Water -> hydrogenphosphate + N1-(alpha-D-ribosyl)-5,6-dimethylbenzimidazole  (cytosol)
   Genes: unknown gene

8. sirohydrochlorin ferrochelatase, EC 4.99.1.4
   Fe2+ + sirohydrochlorin -> 3 proton + Siroheme  (cytosol)
   Genes: g.2332.peg.1301 or g.2332.peg.1040

9. S adenosyl L methionine uroporphyrinogen III C methyltransferase
   S-Adenosyl-L-methionine + Uroporphyrinogen III <-> S-Adenosyl-L-homocysteine + proton + Precorrin 1  (cytosol)
   Genes: g.2332.peg.2480 or g.2332.peg.1301

10. S adenosyl L methionine precorrin 1 C methyltransferase
   S-Adenosyl-L-methionine + Precorrin 1 <-> S-Adenosyl-L-homocysteine + dihydrosirohydrochlorin  (cytosol)
   Genes: g.2332.peg.1301 or g.2332.peg.2480

11. sirohydrochlorin cobaltochelatase, EC 4.99.1.3
   Co2+ + dihydrosirohydrochlorin -> cobalt-precorrin 2 + 3 proton  (cytosol)
   Genes: 562973.4.peg.204

Subsystem: Vitamin B12 metabolism